Path2Models BMID000000140452: Carbon fixation in photosynthetic organisms
Organism: Salmonella agona (strain SL483)
20 reactions and 45 genes.
The model assigns no subsystems; reactions are grouped by the KEGG pathway of their KEGG reaction, so a group may be only a fragment of its pathway. Arrows are two-way because the pipeline did not curate directions.

1. D-fructose-1,6-bisphosphate D-glyceraldehyde-3-phosphate-lyase (glycerone-phosphate-forming), EC 4.1.2.13
   D-fructofuranose 1,6-bisphosphate(4-) ⇌ D-glyceraldehyde 3-phosphate + glycerone phosphate  (intracellular)
   Genes: SeAg_B3230 or MetaCyc_GH9O_692_MONOMER or MetaCyc_GH9O_880_MONOMER or MetaCyc_GH9O_3619_MONOMER or MetaCyc_GH9O_3816_MONOMER or MetaCyc_GH9O_4688_MONOMER or MetaCyc_GH9O_4971_MONOMER or MetaCyc_GH9O_5042_MONOMER

2. D-glyceraldehyde-3-phosphate:NAD+ oxidoreductase (phosphorylating), EC 1.2.1.12, 1.2.1.13, 1.2.1.59
   H(+) + NADH(2-) + 3-phosphonato-D-glyceroyl phosphate(4-) ⇌ D-glyceraldehyde 3-phosphate + NAD(+) + phosphate  (intracellular)
   Genes: SeAg_B1885 or SeAg_B2131 or MetaCyc_GH9O_3818_MONOMER

3. D-glyceraldehyde-3-phosphate aldose-ketose-isomerase, EC 5.3.1.1
   glycerone phosphate ⇌ D-glyceraldehyde 3-phosphate  (intracellular)
   Genes: SeAg_B4327 or MetaCyc_GH9O_5045_MONOMER

4. Sedoheptulose-7-phosphate:D-glyceraldehyde-3-phosphate glycolaldehyde transferase, EC 2.2.1.1
   sedoheptulose 7-phosphate(2-) + D-glyceraldehyde 3-phosphate ⇌ D-xylulose 5-phosphate(2-) + D-ribose 5-phosphate  (intracellular)
   Genes: SeAg_B2481 or SeAg_B2482 or SeAg_B2618 or SeAg_B3238 or MetaCyc_GH9O_476_MONOMER or MetaCyc_GH9O_3825_MONOMER

5. D-ribose-5-phosphate aldose-ketose-isomerase, EC 5.3.1.20, 5.3.1.6
   D-ribulose 5-phosphate(2-) ⇌ D-ribose 5-phosphate  (intracellular)
   Genes: MetaCyc_GH9O_3808_MONOMER

6. D-Ribulose-5-phosphate 3-epimerase, EC 5.1.3.1
   D-xylulose 5-phosphate(2-) ⇌ D-ribulose 5-phosphate(2-)  (intracellular)
   Genes: SeAg_B3682 or SeAg_B4326 or MetaCyc_GH9O_4323_MONOMER

7. ATP:D-ribulose-5-phosphate 1-phosphotransferase, EC 2.7.1.19
   H(+) + D-ribulose 1,5-bisphosphate(4-) + ADP ⇌ D-ribulose 5-phosphate(2-) + ATP  (intracellular)
   Genes: SeAg_B3661

8. D-Fructose 6-phosphate:D-glyceraldehyde-3-phosphate glycolaldehyde transferase, EC 2.2.1.1
   D-xylulose 5-phosphate(2-) + D-erythrose 4-phosphate(2-) ⇌ D-glyceraldehyde 3-phosphate + beta-D-fructofuranose 6-phosphate(2-)  (intracellular)
   Genes: SeAg_B2481 or SeAg_B2482 or SeAg_B2618 or SeAg_B3238 or MetaCyc_GH9O_476_MONOMER or MetaCyc_GH9O_3825_MONOMER

9. D-glyceraldehyde-3-phosphate:NADP+ oxidoreductase (phosphorylating), EC 1.2.1.13, 1.2.1.59
   H(+) + 3-phosphonato-D-glyceroyl phosphate(4-) + NADPH ⇌ NADP(+) + D-glyceraldehyde 3-phosphate + phosphate  (intracellular)
   Genes: SeAg_B1885 or SeAg_B2131

10. (S)-Malate:NADP+ oxidoreductase(oxaloacetate-decarboxylating), EC 1.1.1.38, 1.1.1.39, 1.1.1.40, 4.1.1.3
   CO(2) + pyruvate + NADPH ⇌ NADP(+) + (S)-malate  (intracellular)
   Genes: SeAg_B2616 or MetaCyc_GH9O_479_MONOMER or MetaCyc_GH9O_1730_MONOMER or MetaCyc_GH9O_4175_MONOMER

11. (S)-malate:NAD+ oxidoreductase, EC 1.1.1.299, 1.1.1.37, 1.1.1.38
   H(+) + NADH(2-) + oxaloacetate ⇌ NAD(+) + (S)-malate  (intracellular)
   Genes: SeAg_B3550

12. (S)-malate:NAD+ oxidoreductase (decarboxylating), EC 1.1.1.38, 1.1.1.39, 1.1.1.40, 4.1.1.3
   NAD(+) + (S)-malate ⇌ NADH(2-) + CO(2) + pyruvate  (intracellular)
   Genes: SeAg_B1599 or SeAg_B2616 or MetaCyc_GH9O_479_MONOMER or MetaCyc_GH9O_1730_MONOMER or MetaCyc_GH9O_4175_MONOMER

13. ATP:oxaloacetate carboxy-lyase (transphosphorylating;phosphoenolpyruvate-forming), EC 4.1.1.49
   CO(2) + ADP + phosphoenolpyruvate ⇌ ATP + oxaloacetate  (intracellular)
   Genes: SeAg_B3701 or SeAg_B4360 or MetaCyc_GH9O_4345_MONOMER or MetaCyc_GH9O_5094_MONOMER

14. L-Aspartate:2-oxoglutarate aminotransferase, EC 2.6.1.1
   oxaloacetate + L-glutamate ⇌ 2-oxoglutarate + L-aspartate(1-)  (intracellular)
   Genes: SeAg_B1004 or MetaCyc_GH9O_5222_MONOMER

15. L-Alanine:2-oxoglutarate aminotransferase, EC 2.6.1.2
   pyruvate + L-glutamate ⇌ 2-oxoglutarate + L-alanine zwitterion  (intracellular)
   Genes: SeAg_B2471

16. phosphate:oxaloacetate carboxy-lyase (adding phosphate;phosphoenolpyruvate-forming), EC 4.1.1.31
   H(+) + oxaloacetate + phosphate ⇌ CO(2) + H2O + phosphoenolpyruvate  (intracellular)
   Genes: SeAg_B4360 or SeAg_B3701

17. (S)-malate:NADP+ oxidoreductase, EC 1.1.1.299, 1.1.1.82
   H(+) + oxaloacetate + NADPH ⇌ NADP(+) + (S)-malate  (intracellular)
   Genes: SeAg_B3550 or MetaCyc_GH9O_1730_MONOMER or MetaCyc_GH9O_4175_MONOMER

18. D-Fructose-1,6-bisphosphate 1-phosphohydrolase, EC 3.1.3.11
   H2O + D-fructofuranose 1,6-bisphosphate(4-) ⇌ beta-D-fructofuranose 6-phosphate(2-) + phosphate  (intracellular)
   Genes: SeAg_B4331 or SeAg_B4695 or SeAg_B1845 or SeAg_B4308 or MetaCyc_GH9O_5050_MONOMER or MetaCyc_GH9O_5545_MONOMER

19. Sedoheptulose 1,7-bisphosphate D-glyceraldehyde-3-phosphate-lyase, EC 4.1.2.-, 4.1.2.13
   D-erythrose 4-phosphate(2-) + glycerone phosphate ⇌ sedoheptulose 1,7-bisphosphate(4-)  (intracellular)
   Genes: SeAg_B3230

20. ATP:3-phospho-D-glycerate 1-phosphotransferase, EC 2.7.2.3
   3-phosphonato-D-glyceroyl phosphate(4-) + ADP ⇌ 3-phospho-D-glycerate + ATP  (intracellular)
   Genes: SeAg_B3231 or MetaCyc_GH9O_3817_MONOMER

Genes: SeAg_B3230, MetaCyc_GH9O_692_MONOMER, MetaCyc_GH9O_880_MONOMER, MetaCyc_GH9O_3619_MONOMER, MetaCyc_GH9O_3816_MONOMER, MetaCyc_GH9O_4688_MONOMER, MetaCyc_GH9O_4971_MONOMER, MetaCyc_GH9O_5042_MONOMER, SeAg_B1885, SeAg_B2131, MetaCyc_GH9O_3818_MONOMER, SeAg_B4327, MetaCyc_GH9O_5045_MONOMER, SeAg_B4331, SeAg_B4695, SeAg_B1845, SeAg_B4308, MetaCyc_GH9O_5050_MONOMER, MetaCyc_GH9O_5545_MONOMER, SeAg_B3231, MetaCyc_GH9O_3817_MONOMER, SeAg_B3701, SeAg_B4360, MetaCyc_GH9O_4345_MONOMER, MetaCyc_GH9O_5094_MONOMER, SeAg_B3550, SeAg_B2481, SeAg_B2482, SeAg_B2618, SeAg_B3238, MetaCyc_GH9O_476_MONOMER, MetaCyc_GH9O_3825_MONOMER, SeAg_B3682, SeAg_B4326, MetaCyc_GH9O_4323_MONOMER, SeAg_B1004, MetaCyc_GH9O_5222_MONOMER, SeAg_B2471, SeAg_B1599, SeAg_B2616, MetaCyc_GH9O_479_MONOMER, MetaCyc_GH9O_1730_MONOMER, MetaCyc_GH9O_4175_MONOMER, SeAg_B3661, MetaCyc_GH9O_3808_MONOMER